iCHOv1 (SBRG/bigg_models_data): BLOOD GROUP SYNTHESIS
Organism: an organism or community that the file does not name
46 reactions and 21 genes.

1. UDP-GlcNAc:betaGal beta-1,3-N-acetylglucosaminyltransferase 5 (B3GNT51g_cho)
   UDP-N-acetyl-alpha-D-glucosamine(2-) + galactosyl glucosyl ceramide -> H+ + UDP + N-acetyl-beta-D-glucosaminyl-(1->3)-beta-D-galactosyl-(1->4)-beta-D-glucosylceramide  (Golgi apparatus)
   Genes: 100757919

2. Beta galactosyltransferase (B3GALTg_cho), EC 2.4.1.86
   UDP-D-galactose(2-) + N-acetyl-beta-D-glucosaminyl-(1->3)-beta-D-galactosyl-(1->4)-beta-D-glucosylceramide -> H+ + UDP + Lc4Cer  (Golgi apparatus)
   Genes: (100761765) or (100766715)

3. Galactoside 2-alpha-L-fucosyltransferase 1 (FUT12g_cho)
   GDP-L-fucose(2-) + Lc4Cer -> H+ + GDP + Type IH glycolipid  (Golgi apparatus)
   Genes: (100757047) or (100751185)

4. ABO blood group (transferase A, alpha 1-3-N-acetylgalactosaminyltransferase; transferase B, alpha 1-3-galactosyltransferase) (ABO1g_cho)
   UDP-N-acetyl-D-galactosamine(2-) + Type IH glycolipid -> H+ + UDP + Type IA glycolipid  (Golgi apparatus)
   Genes: 100772592

5. fucosyltransferase 3 (galactoside 3(4)-L-fucosyltransferase, Lewis blood group included) 1 (FUT33g_cho)
   GDP-L-fucose(2-) + Type IA glycolipid -> H+ + GDP + (Gal)2 (GalNAc)1 (Glc)1 (GlcNAc)1 (LFuc)2 (Cer)1  (Golgi apparatus)
   Genes: 103158538

6. ABO blood group (transferase A, alpha 1-3-N-acetylgalactosaminyltransferase; transferase B, alpha 1-3-galactosyltransferase) (ABO2g_cho)
   UDP-D-galactose(2-) + Type IH glycolipid -> H+ + UDP + Type IB glycolipid  (Golgi apparatus)
   Genes: 100772592

7. fucosyltransferase 3 (galactoside 3(4)-L-fucosyltransferase, Lewis blood group included) 1 (FUT35g_cho)
   GDP-L-fucose(2-) + Type IB glycolipid -> H+ + GDP + (Gal)3 (Glc)1 (GlcNAc)1 (LFuc)2 (Cer)1  (Golgi apparatus)
   Genes: 103158538

8. fucosyltransferase 3 (galactoside 3(4)-L-fucosyltransferase, Lewis blood group included) 1 (FUT34g_cho)
   GDP-L-fucose(2-) + Type IH glycolipid -> H+ + GDP + Leb glycolipid  (Golgi apparatus)
   Genes: 103158538

9. fucosyltransferase 3 (galactoside 3(4)-L-fucosyltransferase, Lewis blood group included) 1 (FUT31g_cho), EC 2.4.1.65
   GDP-L-fucose(2-) + Lc4Cer -> H+ + GDP + Lea glycolipid  (Golgi apparatus)
   Genes: 103158538

10. ST3 beta-galactoside alpha-2,3-sialyltransferase 3 (ST3GAL31g_cho)
   CMP-N-acetyl-beta-neuraminate(2-) + Lc4Cer -> H+ + CMP + (Gal)3 (Glc)1 (GlcNAc)1 (Cer)1  (Golgi apparatus)
   Genes: 100689187

11. fucosyltransferase 3 (galactoside 3(4)-L-fucosyltransferase, Lewis blood group included) 1 (FUT32g_cho)
   GDP-L-fucose(2-) + (Gal)3 (Glc)1 (GlcNAc)1 (Cer)1 -> H+ + GDP + IV3-a-Neu5Ac,III4-a-Fuc-Lc4Cer  (Golgi apparatus)
   Genes: 103158538

12. UDP-GlcNAc:betaGal beta-1,3-N-acetylglucosaminyltransferase 3, Golgi apparatus (B3GNT310g_cho), EC 2.4.1.-, 2.4.1.275
   UDP-D-galactose(2-) + N-acetyl-beta-D-glucosaminyl-(1->3)-beta-D-galactosyl-(1->4)-beta-D-glucosylceramide -> H+ + UDP + Lactoneotetraosylceramide  (Golgi apparatus)
   Genes: (100689430) or (100689434) or (100689346) or (100689435)

13. Galactoside 2-alpha-L-fucosyltransferase 1 (FUT14g_cho), EC 2.4.1.69
   GDP-L-fucose(2-) + Lactoneotetraosylceramide -> H+ + GDP + Type IIH glycolipid  (Golgi apparatus)
   Genes: (100757047) or (100751185)

14. ABO blood group (transferase A, alpha 1-3-N-acetylgalactosaminyltransferase; transferase B, alpha 1-3-galactosyltransferase) (ABO3g_cho)
   UDP-D-galactose(2-) + Type IIH glycolipid -> H+ + UDP + (Gal)3 (Glc)1 (GlcNAc)1 (LFuc)1 (Cer)1  (Golgi apparatus)
   Genes: 100772592

15. ABO blood group (transferase A, alpha 1-3-N-acetylgalactosaminyltransferase; transferase B, alpha 1-3-galactosyltransferase) (ABO4g_cho)
   UDP-N-acetyl-D-galactosamine(2-) + Type IIH glycolipid -> H+ + UDP + (Gal)2 (GalNAc)1 (Glc)1 (GlcNAc)1 (LFuc)1 (Cer)1  (Golgi apparatus)
   Genes: 100772592

16. UDP-GlcNAc:betaGal beta-1,3-N-acetylglucosaminyltransferase 3, Golgi apparatus (B3GNT311g_cho)
   UDP-D-galactose(2-) + (Gal)2 (GalNAc)1 (Glc)1 (GlcNAc)1 (LFuc)1 (Cer)1 -> H+ + UDP + (Gal)3 (GalNAc)1 (Glc)1 (GlcNAc)1 (LFuc)1 (Cer)1  (Golgi apparatus)
   Genes: 100751197

17. Galactoside 2-alpha-L-fucosyltransferase 1 (FUT15g_cho)
   GDP-L-fucose(2-) + (Gal)3 (GalNAc)1 (Glc)1 (GlcNAc)1 (LFuc)1 (Cer)1 -> H+ + GDP + Type IIIH glycolipid  (Golgi apparatus)
   Genes: (100757047) or (100751185)

18. ABO blood group (transferase A, alpha 1-3-N-acetylgalactosaminyltransferase; transferase B, alpha 1-3-galactosyltransferase) (ABO5g_cho), EC 2.4.1.40
   UDP-N-acetyl-D-galactosamine(2-) + Type IIIH glycolipid -> H+ + UDP + Type IIIA glycolipid  (Golgi apparatus)
   Genes: 100772592

19. Alpha-(1,3)-fucosyltransferase (FUT93g_cho), EC 2.4.1.152
   GDP-L-fucose(2-) + Type IIH glycolipid -> H+ + GDP + Ley glycolipid  (Golgi apparatus)
   Genes: 100689036

20. Type 2 lactosamine alpha-2,3-sialyltransferase (ST3GAL61g_cho), EC 2.4.99.6
   CMP-N-acetyl-beta-neuraminate(2-) + Lactoneotetraosylceramide -> H+ + CMP + alpha-N-acetylneuraminosyl-(2->3)-beta-D-galactosyl-(1->4)-N-acetyl-beta-D-glucosaminyl-(1->3)-beta-D-galactosyl-(1->4)-beta-D-glucosylceramide(1-)  (Golgi apparatus)
   Genes: (100771326) or (100689187)

21. Alpha-2,8-sialyltransferase 8E (ST8SIA56g_cho), EC 2.4.99.8
   CMP-N-acetyl-beta-neuraminate(2-) + alpha-N-acetylneuraminosyl-(2->3)-beta-D-galactosyl-(1->4)-N-acetyl-beta-D-glucosaminyl-(1->3)-beta-D-galactosyl-(1->4)-beta-D-glucosylceramide(1-) -> H+ + CMP + 3',8'-LD1  (Golgi apparatus)
   Genes: 100750766

22. Alpha-(1,3)-fucosyltransferase (FUT92g_cho), EC 2.4.1.152
   GDP-L-fucose(2-) + alpha-N-acetylneuraminosyl-(2->3)-beta-D-galactosyl-(1->4)-N-acetyl-beta-D-glucosaminyl-(1->3)-beta-D-galactosyl-(1->4)-beta-D-glucosylceramide(1-) -> H+ + GDP + IV3-a-NeuAc,III3-a-Fuc-nLc4Cer  (Golgi apparatus)
   Genes: 100689036

23. UDP-GlcNAc:betaGal beta-1,3-N-acetylglucosaminyltransferase 1 (B3GNT11g_cho)
   UDP-N-acetyl-alpha-D-glucosamine(2-) + Lactoneotetraosylceramide -> H+ + UDP + nLc5Cer  (Golgi apparatus)
   Genes: 100766691

24. UDP-GlcNAc:betaGal beta-1,3-N-acetylglucosaminyltransferase 3, Golgi apparatus (B3GNT312g_cho)
   UDP-D-galactose(2-) + nLc5Cer -> H+ + UDP + i-antigen  (Golgi apparatus)
   Genes: (100689430) or (100689346) or (100689435)

25. Galactoside 2-alpha-L-fucosyltransferase 1 (FUT16g_cho)
   GDP-L-fucose(2-) + i-antigen -> H+ + GDP + VI2Fuc-nLc6  (Golgi apparatus)
   Genes: (100757047) or (100751185)

26. ABO blood group (transferase A, alpha 1-3-N-acetylgalactosaminyltransferase; transferase B, alpha 1-3-galactosyltransferase) (ABO6g_cho)
   UDP-N-acetyl-D-galactosamine(2-) + VI2Fuc-nLc6 -> H+ + UDP + (Gal)3 (GalNAc)1 (Glc)1 (GlcNAc)2 (LFuc)1 (Cer)1  (Golgi apparatus)
   Genes: 100772592

27. UDP-GlcNAc:betaGal beta-1,3-N-acetylglucosaminyltransferase 3, Golgi apparatus (B3GNT313g_cho)
   UDP-D-galactose(2-) + (Gal)3 (GalNAc)1 (Glc)1 (GlcNAc)2 (LFuc)1 (Cer)1 -> H+ + UDP + (Gal)4 (GalNAc)1 (Glc)1 (GlcNAc)2 (LFuc)1 (Cer)1  (Golgi apparatus)
   Genes: 100751197

28. Galactoside 2-alpha-L-fucosyltransferase 1 (FUT17g_cho)
   GDP-L-fucose(2-) + (Gal)4 (GalNAc)1 (Glc)1 (GlcNAc)2 (LFuc)1 (Cer)1 -> H+ + GDP + (Gal)4 (GalNAc)1 (Glc)1 (GlcNAc)2 (LFuc)2 (Cer)1  (Golgi apparatus)
   Genes: (100757047) or (100751185)

29. ABO blood group (transferase A, alpha 1-3-N-acetylgalactosaminyltransferase; transferase B, alpha 1-3-galactosyltransferase) (ABO7g_cho)
   UDP-N-acetyl-D-galactosamine(2-) + (Gal)4 (GalNAc)1 (Glc)1 (GlcNAc)2 (LFuc)2 (Cer)1 -> H+ + UDP + Type IIIAb  (Golgi apparatus)
   Genes: 100772592

30. ABO blood group (transferase A, alpha 1-3-N-acetylgalactosaminyltransferase; transferase B, alpha 1-3-galactosyltransferase) (ABO8g_cho)
   UDP-D-galactose(2-) + VI2Fuc-nLc6 -> H+ + UDP + (Gal)4 (Glc)1 (GlcNAc)2 (LFuc)1 (Cer)1  (Golgi apparatus)
   Genes: 100772592

31. Alpha-(1,3)-fucosyltransferase (FUT94g_cho)
   GDP-L-fucose(2-) + VI2Fuc-nLc6 -> H+ + GDP + (Gal)3 (Glc)1 (GlcNAc)2 (LFuc)2 (Cer)1  (Golgi apparatus)
   Genes: 100689036

32. Alpha-(1,3)-fucosyltransferase (FUT95g_cho)
   GDP-L-fucose(2-) + (Gal)3 (Glc)1 (GlcNAc)2 (LFuc)2 (Cer)1 -> H+ + GDP + (Gal)3 (Glc)1 (GlcNAc)2 (LFuc)3 (Cer)1  (Golgi apparatus)
   Genes: 100689036

33. N-acetyllactosaminide beta-1,6-N-acetylglucosaminyl-transferase (GCNTg_cho)
   UDP-N-acetyl-alpha-D-glucosamine(2-) + i-antigen -> H+ + UDP + (Gal)3 (Glc)1 (GlcNAc)3 (Cer)1  (Golgi apparatus)
   Genes: (100763488) or (100760161) or (100764057)

34. UDP-GlcNAc:betaGal beta-1,3-N-acetylglucosaminyltransferase 3, Golgi apparatus (B3GNT314g_cho)
   UDP-D-galactose(2-) + (Gal)3 (Glc)1 (GlcNAc)3 (Cer)1 -> H+ + UDP + I-antigen  (Golgi apparatus)
   Genes: (100761765) or (100766715) or (100755714)

35. Galactoside 2-alpha-L-fucosyltransferase 1 (FUT18g_cho)
   2 GDP-L-fucose(2-) + I-antigen -> 2 H+ + 2 GDP + (Gal)4 (Glc)1 (GlcNAc)3 (LFuc)2 (Cer)1  (Golgi apparatus)
   Genes: (100757047) or (100751185)

36. ABO blood group (transferase A, alpha 1-3-N-acetylgalactosaminyltransferase; transferase B, alpha 1-3-galactosyltransferase) (ABO9g_cho)
   2 UDP-D-galactose(2-) + (Gal)4 (Glc)1 (GlcNAc)3 (LFuc)2 (Cer)1 -> 2 H+ + 2 UDP + (Gal)6 (Glc)1 (GlcNAc)3 (LFuc)2 (Cer)1  (Golgi apparatus)
   Genes: 100772592

37. Type 2 lactosamine alpha-2,3-sialyltransferase (ST3GAL62g_cho)
   CMP-N-acetyl-beta-neuraminate(2-) + i-antigen -> H+ + CMP + VI3NeuAc-nLc6Cer  (Golgi apparatus)
   Genes: 100771326

38. UDP-GlcNAc:betaGal beta-1,3-N-acetylglucosaminyltransferase 1 (B3GNT12g_cho)
   UDP-N-acetyl-alpha-D-glucosamine(2-) + i-antigen -> H+ + UDP + nLc7Cer  (Golgi apparatus)
   Genes: 100766691

39. UDP-GlcNAc:betaGal beta-1,3-N-acetylglucosaminyltransferase 3, Golgi apparatus (B3GNT315g_cho), EC 2.4.1.-
   UDP-D-galactose(2-) + nLc7Cer -> H+ + UDP + nLc8Cer  (Golgi apparatus)
   Genes: (100761765) or (100766715) or (100755714)

40. Alpha-(1,3)-fucosyltransferase (FUT99g_cho)
   GDP-L-fucose(2-) + nLc8Cer -> H+ + GDP + (Gal)4 (Glc)1 (GlcNAc)3 (LFuc)1 (Cer)1  (Golgi apparatus)
   Genes: 100689036

41. Alpha-(1,3)-fucosyltransferase (FUT910g_cho)
   GDP-L-fucose(2-) + (Gal)4 (Glc)1 (GlcNAc)3 (LFuc)1 (Cer)1 -> H+ + GDP + (Gal)4 (Glc)1 (GlcNAc)3 (LFuc)2 (Cer)1  (Golgi apparatus)
   Genes: 100689036

42. Alpha-(1,3)-fucosyltransferase (FUT911g_cho)
   GDP-L-fucose(2-) + (Gal)4 (Glc)1 (GlcNAc)3 (LFuc)2 (Cer)1 -> H+ + GDP + (Gal)4 (Glc)1 (GlcNAc)3 (LFuc)3 (Cer)1  (Golgi apparatus)
   Genes: 100689036

43. Alpha-(1,3)-fucosyltransferase (FUT96g_cho)
   GDP-L-fucose(2-) + i-antigen -> H+ + GDP + V3Fuc-nLc6Cer  (Golgi apparatus)
   Genes: 100689036

44. Alpha-(1,3)-fucosyltransferase (FUT97g_cho), EC 2.4.1.-
   GDP-L-fucose(2-) + V3Fuc-nLc6Cer -> H+ + GDP + V3Fuc,III3Fuc-nLc6Cer  (Golgi apparatus)
   Genes: 100689036

45. Alpha-(1,3)-fucosyltransferase (FUT98g_cho)
   GDP-L-fucose(2-) + i-antigen -> H+ + GDP + III3Fuc-nLc6Cer  (Golgi apparatus)
   Genes: 100689036

46. Alpha-(1,3)-fucosyltransferase (FUT91g_cho), EC 2.4.1.152
   GDP-L-fucose(2-) + Lactoneotetraosylceramide -> H+ + GDP + Lacto-N-fucopentaosyl III ceramide  (Golgi apparatus)
   Genes: 100689036

Genes: 100772592, 100761765, 100766715, 100689430, 100689434, 100689346, 100689435, 100751197, 100755714, 100757919, 100757047, 100751185, 103158538, 100763488, 100760161, 100764057, 100771326, 100689187, 100750766, 100766691, 100689036